2021361.5 (emmamglass/bacterialvaginosis_interactions): Arginine and proline metabolism
Organism: Bifidobacteriaceae bacterium NR017
15 reactions and 12 genes.
The model file names no subsystems; reactions are grouped by the subsystem or pathway that their identifiers have in BiGG, VMH, KEGG or MetaCyc, so a group may be only a fragment of its pathway.
The model names genes by KEGG entries, such as car:cauri_1343. These are probably homologs, not this organism's own genes.

1. L-Ornithine Ammonia-Lyase (Cyclizing; L-Proline-Forming) (rxn00471_c), EC 4.3.1.12
   Ornithine => L-Proline + NH3  (cytosol)
   Genes: car:cauri_1343

2. 1-pyrroline-5-carboxylate reductase (rxn38909_c), EC 1.5.1.2
   NADP + L-Proline <=> 1-Pyrroline-5-carboxylate + NADPH + 2 H+  (cytosol)
   Genes: gva:HMPREF0424_0647

3. 1-pyrroline-5-carboxylate reductase (rxn38910_c), EC 1.5.1.2
   NAD + L-Proline <=> NADH + 2 H+ + 1-Pyrroline-5-carboxylate  (cytosol)
   Genes: gva:HMPREF0424_0647

4. Proline Racemase (rxn00933_c), EC 5.1.1.4
   L-Proline => D-Proline  (cytosol)
   Genes: hdi:HDIA_0807

5. rxn05124 (rxn05124_c), EC 1.4.3.-, 1.4.3.M3
   gamma-L-Glutamylputrescine + H2O + O2 => gamma-glutamyl-gamma-butyraldehyde + H2O2 + NH3  (cytosol)
   Genes: bac:BamMC406_5161

6. 4-Guanidinobutanamide amidohydrolase (rxn38142_c), EC 3.5.1.4
   4-Guanidinobutanamide + H2O => 4-Guanidinobutanoate + NH3  (cytosol)
   Genes: lagg:B0E33_10030 or vei:Veis_0353

7. Acetyl-Coa:Putrescine N-Acetyltransferase (rxn00855_c), EC 2.3.1.57
   Putrescine + Acetyl-CoA => N-Acetylputrescine + CoA + H+  (cytosol)
   Genes: vmi:AL543_00640

8. Carbamoyl-phosphate:L-ornithine carbamoyltransferase (rxn28051_c), EC 2.1.3.3
   Ornithine + Carbamoylphosphate => Phosphate + H+ + Citrulline  (cytosol)
   Genes: stq:Spith_0607

9. HPROa (rxn30397_c), EC 1.5.1.2
   trans-4-Hydroxy-L-proline + NAD <=> 3-Hydroxy-L-1-pyrroline-5-carboxylate + NADH + 2 H+  (cytosol)
   Genes: gva:HMPREF0424_0647

10. L-hydroxyproline dehydrogenase (NADP) (rxn30398_c), EC 1.5.1.2
   NADP + trans-4-Hydroxy-L-proline <=> NADPH + 2 H+ + 3-Hydroxy-L-1-pyrroline-5-carboxylate  (cytosol)
   Genes: gva:HMPREF0424_0647

11. Creatinine amidohydrolase (rxn01374_c), EC 3.5.2.10
   Creatinine + H2O <=> Creatine  (cytosol)
   Genes: crs:FQB35_12790

12. L-erythro-4-Hydroxyglutamate:2-oxoglutarate aminotransferase (rxn32253_c), EC 2.6.1.1, 2.6.1.23
   (2S,4R)-2-amino-4-hydroxypentanedioate + 2-Oxoglutarate <=> (2R)-2-hydroxy-4-oxopentanedioate + L-Glutamate  (cytosol)
   Genes: gva:HMPREF0424_1220

13. ATP-L-glutamate 5-phosphotransferase (rxn38123_c), EC 2.7.2.11
   ATP + L-Glutamate <=> ADP + L-Glutamyl 5-phosphate  (cytosol)
   Genes: gva:HMPREF0424_1221

14. Glutamate-5-Semialdehyde Dehydrogenase, Glyoxysome (rxn34567_c), EC 1.2.1.41
   L-Glutamyl 5-phosphate + NADPH + H+ => L-Glutamate5-semialdehyde + NADP + Phosphate  (cytosol)
   Genes: gva:HMPREF0424_1018

15. L-Ornithine:2-oxo-acid aminotransferase (rxn00467_c), EC 2.6.1.13
   2-Oxoglutarate + Ornithine <=> L-Glutamate + L-Glutamate5-semialdehyde  (cytosol)